Naphthalene degradation - Lactococcus lactis subsp. lactis IO-1
KEGG pathway lls00626
Organism: Lactococcus lactis subsp. lactis IO-1 (Prokaryotes > Bacteria > Bacilli > Lactococcus)
Genes are placed on KEGG's reference pathway by orthology. The organism may not use every step.
Class: Metabolism > Xenobiotics biodegradation and metabolism

Reactions
* 1-Hydroxymethylnaphthalene => 1-Naphthaldehyde. 1-Hydroxymethylnaphthalene + NAD+ <=> 1-Naphthaldehyde + NADH + H+ (R06917, EC 1.1.1.1). Catalysed by acetaldehyde dehydrogenase / alcohol dehydrogenase: adhE (lilo_2129); alcohol dehydrogenase, propanol-preferring: adhA (lilo_1790).
* (2-Naphthyl)methanol => 2-Naphthaldehyde. (2-Naphthyl)methanol + NAD+ <=> 2-Naphthaldehyde + NADH + H+ (R06927, EC 1.1.1.1). Catalysed by acetaldehyde dehydrogenase / alcohol dehydrogenase: adhE; alcohol dehydrogenase, propanol-preferring: adhA.
